# Oxidative phosphorylation - Escherichia coli BL21-Gold(DE3)pLysS AG
KEGG pathway ebd00190
Organism: Escherichia coli BL21-Gold(DE3)pLysS AG (Prokaryotes > Bacteria > Enterobacteria > Escherichia)
The steps and any description are KEGG's general ones. This genome's genes are matched to them by orthology.
Class: Metabolism > Energy metabolism

Reactions
  Succinate + Quinone => Fumarate + Hydroquinone. Quinone + Succinate <=> Hydroquinone + Fumarate (R02164, EC 1.3.5.1). Catalysed by succinate dehydrogenase flavoprotein subunit: ECBD_2937; succinate dehydrogenase iron-sulfur subunit: ECBD_2936; succinate dehydrogenase cytochrome b subunit: ECBD_2939; succinate dehydrogenase membrane anchor subunit: ECBD_2938; succinate dehydrogenase flavoprotein subunit: ECBD_3875; succinate dehydrogenase iron-sulfur subunit: ECBD_3876; succinate dehydrogenase subunit C: ECBD_3877; succinate dehydrogenase subunit D: subunit.
  Ubiquinone + NADH + H+ => Ubiquinol + NAD+. Ubiquinone + NADH + H+ + 4 H+ <=> Ubiquinol + NAD+ + 4 H+ (R11945, EC 7.1.1.2). Catalysed by NADH-quinone oxidoreductase subunit A: ECBD_1373; NADH-quinone oxidoreductase subunit B: ECBD_1374; NADH-quinone oxidoreductase subunit E: ECBD_1376; NADH-quinone oxidoreductase subunit F: ECBD_1377; NADH-quinone oxidoreductase subunit G: ECBD_1378; NADH-quinone oxidoreductase subunit H: ECBD_1379; NADH-quinone oxidoreductase subunit I: ECBD_1380; NADH-quinone oxidoreductase subunit J: ECBD_1381; NADH-quinone oxidoreductase subunit K: ECBD_1382; NADH-quinone oxidoreductase subunit L: ECBD_1383; NADH-quinone oxidoreductase subunit M: ECBD_1384; NADH-quinone oxidoreductase subunit N: ECBD_1385; NADH-quinone oxidoreductase subunit C/D: ECBD_1375, subunit.

Other genes on the map
  ECBD_2492: FAD-dependent pyridine nucleotide-disulphide oxidoreductase [K03885; EC 1.6.5.9]

Modules complete in this genome
  Fumarate reductase, prokaryotes (M00150)
  Cytochrome bd ubiquinol oxidase (M00153)
  NADH:quinone oxidoreductase, prokaryotes (M00144)
  Succinate dehydrogenase, prokaryotes (M00149)
  Cytochrome o ubiquinol oxidase (M00417)
  F-type ATPase, prokaryotes and chloroplasts (M00157)
